One subsystem of Lactobacillus plantarum strain P73 (Tjmoutinho/Lactobacillus), a genome-scale metabolic model of Lactiplantibacillus plantarum: 21 reactions and 43 genes.
The model file names no subsystems; reactions are grouped by the subsystem or pathway that their identifiers have in BiGG, VMH, KEGG or MetaCyc, so a group may be only a fragment of its pathway.

1. ATP:oxaloacetate carboxy-lyase (transphosphorylating;phosphoenolpyruvate-forming), EC 4.1.1.49
   ATP + Oxaloacetate -> ADP + CO2 + Phosphoenolpyruvate  (cytosol)
   Genes: 1590_._334_._peg_._73 or 1590_._334_._peg_._74

2. ITP:oxaloacetate carboxy-lyase (adding ITP; phosphoenolpyruvate-forming), EC 4.1.1.32
   Oxaloacetate + ITP <-> CO2 + Phosphoenolpyruvate + IDP  (cytosol)
   Genes: 1590_._334_._peg_._620

3. ATP:pyruvate 2-O-phosphotransferase, EC 2.7.1.40
   ATP + Pyruvate <-> ADP + Phosphoenolpyruvate + H+  (cytosol)
   Genes: 1590_._334_._peg_._2546

4. 2-phospho-D-glycerate hydro-lyase (phosphoenolpyruvate-forming), EC 4.2.1.11
   2-Phospho-D-glycerate <-> H2O + Phosphoenolpyruvate  (cytosol)
   Genes: 1590_._334_._peg_._1560 or 1590_._334_._peg_._2527

5. Salicin 6-phosphate glucohydrolase, EC 3.2.1.86
   H2O + Salicin-6P -> beta-D-Glucose 6-phosphate + Saligenin  (cytosol)
   Genes: (1590_._334_._peg_._1458 or 1590_._334_._peg_._151 or 1590_._334_._peg_._154 or 1590_._334_._peg_._155 or 1590_._334_._peg_._2232 or 1590_._334_._peg_._2374 or 1590_._334_._peg_._2777 or 1590_._334_._peg_._2866 or 1590_._334_._peg_._2867) or (1590_._334_._peg_._1458 or 1590_._334_._peg_._151 or 1590_._334_._peg_._154 or 1590_._334_._peg_._155 or 1590_._334_._peg_._2232 or 1590_._334_._peg_._2374 or 1590_._334_._peg_._2777 or 1590_._334_._peg_._2866 or 1590_._334_._peg_._2867)

6. beta-D-Glucose 6-phosphate ketol-isomerase, EC 5.3.1.9
   beta-D-Glucose 6-phosphate <-> D-fructose-6-phosphate  (cytosol)
   Genes: 1590_._334_._peg_._3107

7. ATP:beta-D-glucose 6-phosphotransferase, EC 2.7.1.1, 2.7.1.2
   ATP + beta-D-Glucose <-> ADP + H+ + beta-D-Glucose 6-phosphate  (cytosol)
   Genes: 1590_._334_._peg_._583

8. alpha-D-Glucose 6-phosphate ketol-isomerase, EC 5.1.3.15, 5.3.1.9
   D-glucose-6-phosphate <-> beta-D-Glucose 6-phosphate  (cytosol)
   Genes: 1590_._334_._peg_._3107

9. D-Glyceraldehyde-3-phosphate:NAD+ oxidoreductase(phosphorylating), EC 1.2.1.12, 1.2.1.59
   NAD + Phosphate + Glyceraldehyde3-phosphate <-> NADH + H+ + 1,3-Bisphospho-D-glycerate  (cytosol)
   Genes: 1590_._334_._peg_._1563

10. ATP:3-phospho-D-glycerate 1-phosphotransferase, EC 2.7.2.3
   ATP + 3-Phosphoglycerate <-> ADP + 1,3-Bisphospho-D-glycerate  (cytosol)
   Genes: 1590_._334_._peg_._1562

11. GTP:oxaloacetate carboxy-lyase (adding GTP;phosphoenolpyruvate-forming), EC 4.1.1.32
   Oxaloacetate + GTP -> CO2 + GDP + Phosphoenolpyruvate  (cytosol)
   Genes: 1590_._334_._peg_._620

12. (S)-Lactate:NAD+ oxidoreductase, EC 1.1.1.27
   NAD + L-Lactate <-> NADH + Pyruvate + H+  (cytosol)
   Genes: (1590_._334_._peg_._1148 or 1590_._334_._peg_._1350 or 1590_._334_._peg_._1644 or 1590_._334_._peg_._2902 or 1590_._334_._peg_._3017) or (1590_._334_._peg_._1148 or 1590_._334_._peg_._1350 or 1590_._334_._peg_._1644 or 1590_._334_._peg_._2902 or 1590_._334_._peg_._3017)

13. pyruvate:thiamin diphosphate acetaldehydetransferase (decarboxylating), EC 1.2.4.1, 2.2.1.6, 4.1.1.1
   Pyruvate + TPP + H+ -> CO2 + 2-Hydroxyethyl-ThPP  (cytosol)
   Genes: 1590_._334_._peg_._1072 or (1590_._334_._peg_._2830 and 1590_._334_._peg_._2831)

14. 2-(alpha-Hydroxyethyl)thiamine diphosphate:lipoamide, EC 1.2.4.1
   Lipoamide + 2-Hydroxyethyl-ThPP <-> TPP + S-Acetyldihydrolipoamide  (cytosol)
   Genes: 1590_._334_._peg_._2830 and 1590_._334_._peg_._2831

15. acetyl-CoA:enzyme N6-(dihydrolipoyl)lysine S-acetyltransferase, EC 2.3.1.12
   Acetyl-CoA + Dihydrolipoamide <-> CoA + S-Acetyldihydrolipoamide  (cytosol)
   Genes: 1590_._334_._peg_._2832

16. D-glyceraldehyde-3-phosphate aldose-ketose-isomerase, EC 5.3.1.1
   Glyceraldehyde3-phosphate <-> Glycerone-phosphate  (cytosol)
   Genes: 1590_._334_._peg_._1561

17. Arbutin 6-phosphate glucohydrolase, EC 3.2.1.86
   H2O + Arbutin-6P -> Quinol + beta-D-Glucose 6-phosphate  (cytosol)
   Genes: (1590_._334_._peg_._1458 or 1590_._334_._peg_._151 or 1590_._334_._peg_._154 or 1590_._334_._peg_._155 or 1590_._334_._peg_._2232 or 1590_._334_._peg_._2374 or 1590_._334_._peg_._2777 or 1590_._334_._peg_._2866 or 1590_._334_._peg_._2867) or (1590_._334_._peg_._1458 or 1590_._334_._peg_._151 or 1590_._334_._peg_._154 or 1590_._334_._peg_._155 or 1590_._334_._peg_._2232 or 1590_._334_._peg_._2374 or 1590_._334_._peg_._2777 or 1590_._334_._peg_._2866 or 1590_._334_._peg_._2867)

18. 2-Phospho-D-glycerate 2,3-phosphomutase, EC 5.4.2.1, 5.4.2.11, 5.4.2.12
   2-Phospho-D-glycerate <-> 3-Phosphoglycerate  (cytosol)
   Genes: 1590_._334_._peg_._1832 or 1590_._334_._peg_._2601 or 1590_._334_._peg_._2618

19. Ethanol:NAD+ oxidoreductase, EC 1.1.1.1, 1.1.1.71
   NAD + Ethanol <-> NADH + H+ + Acetaldehyde  (cytosol)
   Genes: (1590_._334_._peg_._1668 or 1590_._334_._peg_._2134 or 1590_._334_._peg_._2410 or 1590_._334_._peg_._271 or 1590_._334_._peg_._662) or (1590_._334_._peg_._1668 or 1590_._334_._peg_._2134 or 1590_._334_._peg_._2410 or 1590_._334_._peg_._271 or 1590_._334_._peg_._662)

20. alpha-D-Glucose 1-phosphate 1,6-phosphomutase, EC 5.4.2.2, 5.4.2.5
   Glucose-1-phosphate <-> D-glucose-6-phosphate  (cytosol)
   Genes: 1590_._334_._peg_._1584 or (1590_._334_._peg_._321 or 1590_._334_._peg_._351)

21. D-glucose 1-epimerase, EC 5.1.3.3
   D-Glucose <-> beta-D-Glucose  (cytosol)
   Genes: 1590_._334_._peg_._133 or 1590_._334_._peg_._1528 or 1590_._334_._peg_._723

Subsystem: Glycolysis / Gluconeogenesis